One subsystem of SRR9222463.asm1 (Gibbons-Lab/2021_microbiome_course_data), a genome-scale metabolic model of an organism or community that the file does not name: 12 reactions and 7 genes.
The model file names no subsystems; reactions are grouped by the subsystem or pathway that their identifiers have in BiGG, VMH, KEGG or MetaCyc, so a group may be only a fragment of its pathway.

- Acetyl-CoA + H2O + 2,3,4,5-Tetrahydrodipicolinate <=> N Acetyl L 2 amino 6 oxopimelate + Coenzyme A in the cytosol. Tetrahydrodipicolinate acetyltransferase (EC 2.3.1.-, 2.3.1.89), encoded by k79_21_12.
- N Acetyl L 2 amino 6 oxopimelate + L-Glutamate => N6 Acetyl LL 2 6 diaminopimelate + 2-Oxoglutarate in the cytosol. Acetyl L L diaminopimelate aminotransferase, encoded by k79_153_32.
- N6 Acetyl LL 2 6 diaminopimelate + H2O <=> LL-2,6-Diaminoheptanedioate + Acetate in the cytosol. N6 acetyl LL 2 6 diaminoheptanedioate amidohydrolase, encoded by k79_55_38.
- 3-Hydroxy-2-methylpropanoate + Nicotinamide adenine dinucleotide => 2-Methyl-3-oxopropanoate + H+ + Nicotinamide adenine dinucleotide - reduced in the cytosol. 3 hydroxyisobutyrate dehydrogenase, encoded by k79_123_8.
- L-Glutamine + 5-[(5-phospho-1-deoxyribulos-1-ylamino)methylideneamino]-1-(5-phosphoribosyl)imidazole-4-carboxamide => 5-Amino-1-(5-Phospho-D-ribosyl)imidazole-4-carboxamide + D-erythro-1-(Imidazol-4-yl)glycerol 3-phosphate + L-Glutamate + H+ in the cytosol. Imidazole glycerol 3 phosphate synthase (EC 2.4.2.-, 4.1.3.-), no gene assigned.
- D-erythro-1-(Imidazol-4-yl)glycerol 3-phosphate => H2O + 3-(Imidazol-4-yl)-2-oxopropyl phosphate in the cytosol. Imidazoleglycerol phosphate dehydratase (EC 4.2.1.19), no gene assigned.
- 4-Imidazolone-5-propanoate + H2O => N-Formimidoyl-L-glutamate in the cytosol. Imidazolonepropionase (EC 3.5.2.7), encoded by k79_76_27.
- L-Cysteate + H+ => CO2 + Taurine in the cytosol. Sulfinoalanine decarboxylase (EC 4.1.1.15, 4.1.1.29), no gene assigned.
- L methionine R oxide + Reduced thioredoxin => H2O + L-Methionine + Oxidized thioredoxin in the cytosol. L methionine R oxide reductase  trdrd, encoded by k79_174_1.
- Hydrogen peroxide + L-Methionine => H2O + L methionine R oxide in the cytosol. L methionine R oxide  H2O2, encoded by k79_174_1.
- Hydrogen peroxide + L-Methionine => H2O + L Methionine S oxide in the cytosol. L methionine S oxide reductase  H2O2, encoded by k79_142_45.
- L Methionine S oxide + Reduced thioredoxin => H2O + L-Methionine + Oxidized thioredoxin in the cytosol. L methionine S oxide reductase  trdrd (EC 1.8.4.13, 1.8.4.14), encoded by k79_142_45 or k79_174_1.

Subsystem: Amino acids and related molecules